One subsystem of paralleltestYl (jdtibochab/sensitivityAnalysis), a genome-scale metabolic model of Yarrowia lipolytica CLIB122: 12 reactions and 17 genes.

1. catalase
   2 Hydrogen peroxide => 2 H2O + O2  (cytosol)
   Genes: YALI0E34265g or YALI0E34749g or YALI0F30987g

2. catalase
   2 Hydrogen peroxide => O2 + 2 H2O  (peroxisome)
   Genes: YALI0E34265g or YALI0E34749g or YALI0F30987g

3. cis-aconitate(3-) to isocitrate
   H2O + Cis-Aconitate <=> Isocitrate  (mitochondrion)
   Genes: YALI0D09361g or YALI0E14949g

4. glycine cleavage system
   NAD+ + 5,6,7,8-Tetrahydrofolate + Glycine => NADH + CO2 + 5,10-Methylenetetrahydrofolate + Ammonia  (mitochondrion)
   Genes: YALI0E00242g and YALI0F02849g and YALI0D20768g and YALI0A09856g

5. isocitrate lyase
   Isocitrate => Glyoxylate + Succinate  (cytosol)
   Genes: YALI0C16885g or YALI0F31999g

6. malate synthase
   H2O + Acetyl-CoA + Glyoxylate => H+ + CoA + L-Malate  (cytosol)
   Genes: YALI0D19140g or YALI0E15708g

7. malate dehydrogenase, cytoplasmic
   NAD+ + L-Malate <=> H+ + NADH + Oxaloacetate  (cytosol)
   Genes: YALI0E14190g

8. malate dehydrogenase
   NAD+ + L-Malate <=> H+ + NADH + Oxaloacetate  (mitochondrion)
   Genes: YALI0D16753g or YALI0E14190g

9. citrate synthase
   H2O + Acetyl-CoA + Oxaloacetate => H+ + CoA + Citrate  (mitochondrion)
   Genes: YALI0E00638g or YALI0E02684g

10. malate synthase
   Acetyl-CoA + H2O + Glyoxylate => H+ + CoA + L-Malate  (peroxisome)
   Genes: YALI0D19140g or YALI0E15708g

11. malate dehydrogenase, peroxisomal
   NAD+ + L-Malate <=> H+ + NADH + Oxaloacetate  (peroxisome)
   Genes: YALI0D16753g or YALI0E14190g

12. citrate synthase, peroxisomal
   Acetyl-CoA + Oxaloacetate + H2O => H+ + CoA + Citrate  (peroxisome)
   Genes: YALI0E00638g or YALI0E02684g

Subsystem: Glyoxylate and dicarboxylate metabolism